One subsystem of iMT1026 (desmondlun/MOST), a genome-scale metabolic model of an organism or community that the file does not name: 14 reactions.

reaction | equation | compartment | EC | gene rule | PMID
pyridoxal 5'-phosphate synthase (glutamine hydrolysing) | L-Glutamine + Glyceraldehyde 3-phosphate + D-Ribulose 5-phosphate => 3 H2O + H+ + Phosphate + L-Glutamate + Pyridoxal 5'-phosphate | cytosol | 4.3.3.6 | - | -
O-Phospho-4-hydroxy-L-threonine:2-oxoglutarate aminotransferase | L-Glutamate + 2-Oxo-3-hydroxy-4-phosphobutanoate <=> 2-Oxoglutarate + O-Phospho-4-hydroxy-L-threonine | cytosol | 2.6.1.52 | - | -
pyridoxine 5'-phosphate synthase | NAD+ + Pyruvate + Glyceraldehyde 3-phosphate + O-Phospho-4-hydroxy-L-threonine => 2 H2O + Phosphate + 2 CO2 + NADH + Pyridoxine 5'-phosphate | cytosol | - | - | -
pyridoxine 5'-phosphate oxidase | Oxygen + Pyridoxine 5'-phosphate <=> Pyridoxal 5'-phosphate + H2O2 | cytosol | - | - | -
pyridoxal phosphatase | H2O + Pyridoxal 5'-phosphate => Phosphate + Pyridoxal | cytosol | - | - | -
pyridoxine dehydrogenase | H+ + NADPH + Pyridoxal => NADP + Pyridoxine | cytosol | - | - | -
pyridoxine kinase | ATP + Pyridoxine => H+ + ADP + Pyridoxine 5'-phosphate | cytosol | 2.7.1.35 | - | -
pyridoxine oxidase | Oxygen + Pyridoxine <=> Pyridoxal + H2O2 | cytosol | 1.1.3.12, 1.4.3.5 | - | - Closed in the default model.
pyridoxal kinase | ATP + Pyridoxal => H+ + ADP + Pyridoxal 5'-phosphate | cytosol | 2.7.1.35 | - | -
pyridoxal oxidase | 2 H2O + Ammonium + 0.5 Oxygen + Pyridoxal => 2 H2O2 + Pyridoxamine | cytosol | 1.4.3.5 | - | -
pyridoxamine kinase | ATP + Pyridoxamine => H+ + ADP + Pyridoxamine 5'-phosphate | cytosol | 2.7.1.35 | - | -
hypothetical enyme | H2O + Pyridoxamine 5'-phosphate => Phosphate + Pyridoxamine | cytosol | 3.1.3.74 | - | -
pyridoxamine 5'-phosphate oxidase | H2O + Oxygen + Pyridoxamine 5'-phosphate => Ammonium + Pyridoxal 5'-phosphate + H2O2 | cytosol | 1.4.3.5 | - | -
erythrose-4-phosphate dehydrogenase | H2O + 2 NAD+ + D-Erythrose 4-phosphate <=> 3 H+ + 2 NADH + 2-Oxo-3-hydroxy-4-phosphobutanoate | cytosol | - | - | -

Subsystem: Pyridoxine Metabolism